Bile acid metabolism in Streptococcus agalactiae FSL S3 026
Subsystem of AGORA2 Streptococcus agalactiae FSL S3 026, a genome-scale metabolic model of Streptococcus agalactiae FSL S3 026, version 2.01. It holds 3 reactions and 6 genes.

1. Glycodeoxycholate hydrolysis by bile salt hydrolase (EC 3.5.1.24) (GDCABSHe)
   Glycodeoxycholic Acid + H2O → deoxycholic acid + Glycine + H+  (extracellular space)
   Genes: SAG0012_RS01000000112165 or SAG0012_RS0104400 or QOR44_RS03605 or WP_001866146.1 or QOR44_RS09060

2. rxn03289 (HC01459OR)
   3alpha,7alpha,12alpha,24-Tetrahydroxy-5beta-cholestanoyl-CoA + NAD+ ⇌ 3alpha,7alpha,12alpha-trihydroxy-24-oxo-5beta-cholestan-26-oyl-CoA(4-) + H+ + NADH  (cytosol)
   Genes: SAG0012_RS0108580

3. Taurodeoxycholate hydrolysis by bile salt hydrolase (EC 3.5.1.24) (TDCABSHe)
   H2O + Taurodeoxycholic acid → deoxycholic acid + Taurine  (extracellular space)
   Genes: SAG0012_RS01000000112165 or SAG0012_RS0104400 or QOR44_RS03605 or WP_001866146.1 or QOR44_RS09060

Genes: SAG0012_RS01000000112165, SAG0012_RS0104400, QOR44_RS03605, WP_001866146.1, QOR44_RS09060, SAG0012_RS0108580